283165.4 (emmamglass/PATHGENN): Peptidoglycan biosynthesis
Organism: Bartonella quintana str. Toulouse
7 reactions and 11 genes.
The model file names no subsystems; reactions are grouped by the subsystem or pathway that their identifiers have in BiGG, VMH, KEGG or MetaCyc, so a group may be only a fragment of its pathway.
The model names genes by KEGG entries, such as hmo:HM1_1592. These are probably homologs, not this organism's own genes.

reaction | equation | compartment | EC | gene rule | PMID
Udp-N-Acetylmuramoyl-L-Alanyl-D-Glutamyl-L-Lysine:Alanyl-D-Alanine Ligase (Adp-Forming) | UDP-N-acetylmuramoyl-L-alanyl-D-glutamyl-L-lysine + ATP + Ala-Ala <=> UDP-N-acetylmuramoyl-L-alanyl-D-glutamyl-L-lysyl-D-alanyl-D-alanine + ADP + Phosphate + H+ | cytosol | 6.3.2.10 | hmo:HM1_1592 or bqu:BQ08900 or halk:CUU95_12670 or net:Neut_0908 | -
[Poly-N-Acetyl-D-Glucosaminyl-(1->4)-(N-Acetyl-D-Muramoylpentapeptide)]-Diphosphoundecaprenol:[N-Acetyl-D-Glucosaminyl-(1->4)-N-Acetyl-D-Muramoylpentapeptide]-Diphosphoundecaprenol Polysaccharidetransferase | Bactoprenyl diphosphate => Undecaprenyl-diphospho-N-acetylmuramoyl--N-acetylglucosamine-L-ala-D-glu-meso-2-6-diaminopimeloyl-D-ala-D-ala | cytosol | 2.4.1.129 | cpy:Cphy_1337 or nio:NITINOP_1542 or nja:NSJP_0442 | -
Udp-N-Acetyl-D-Glucosamine:Undecaprenyl-Diphospho-N-Acetylmuramoyl-L-Alanyl-Gamma-D-Glutamyl-Meso-2,6-Diaminopimeloyl-D-Alanyl-D-Alanine 4-Beta-N-Acetylglucosaminlytransferase | Undecaprenyl-diphospho-N-acetylmuramoyl-L-alanyl-D-glutamyl-meso-2-6-diaminopimeloyl-D-alanyl-D-alanine + UDP-N-acetylglucosamine <=> UDP + Undecaprenyl-diphospho-N-acetylmuramoyl--N-acetylglucosamine-L-ala-D-glu-meso-2-6-diaminopimeloyl-D-ala-D-ala | cytosol | 2.4.1.227 | bqu:BQ08860 | -
Undecaprenyl-diphosphate phosphohydrolase | Bactoprenyl diphosphate + H2O => Undecaprenylphosphate + Phosphate + 2 H+ | cytosol | 3.6.1.27 | bqu:BQ04510 or tmai:FVE67_06405 | -
Udpmurac(Oyl-L-Ala-D-Gamma-Glu-L-Lys-D-Ala-D-Ala):Undecaprenyl-Phosphate Phospho-N-Acetylmuramoyl-Pentapeptide-Transferase | UDPMurAc(oyl-L-Ala-D-gamma-Glu-L-Lys-D-Ala-D-Ala) + Undecaprenylphosphate <=> MurAc(oyl-L-Ala-D-gamma-Glu-L-Lys-D-Ala-D-Ala)-diphospho- undecaprenol + UMP | cytosol | 2.7.8.13 | bqu:BQ08890 | -
Udp-N-Acetylmuramoyl-L-Alanyl-Gamma-D-Glutamyl-Meso-2,6-Diaminopimeloyl-D-Alanyl-D-Alanine:Undecaprenyl-Phosphate Phospho-N-Acetylmuramoyl-Pentapeptide-Transferase | Undecaprenylphosphate + UDP-N-acetylmuramoyl-L-alanyl-D-glutamyl-6-carboxy-L-lysyl-D-alanyl- D-alanine <=> UMP + Undecaprenyl-diphospho-N-acetylmuramoyl-L-alanyl-D-glutamyl-meso-2-6-diaminopimeloyl-D-alanyl-D-alanine | cytosol | 2.7.8.13 | bqu:BQ08890 | -
Udp-N-Acetyl-D-Glucosamine:N-Acetyl-Alpha-D-Muramyl(Oyl-L-Ala-Gamma-D-Glu-L-Lys-D-Ala-D-Ala)-Diphosphoundecaprenol 4-Beta-N-Acetylglucosaminlytransferase | MurAc(oyl-L-Ala-D-gamma-Glu-L-Lys-D-Ala-D-Ala)-diphospho- undecaprenol + UDP-N-acetylglucosamine <=> Undecaprenyl-diphospho-N-acetylmuramoyl-(N-acetylglucosamine)-L-alanyl-gamma-D-glutamyl-L-lysyl-D-alanyl-D-alanine + UDP | cytosol | 2.4.1.227 | bqu:BQ08860 | -

Genes: hmo:HM1_1592, bqu:BQ08900, halk:CUU95_12670, net:Neut_0908, cpy:Cphy_1337, nio:NITINOP_1542, nja:NSJP_0442, bqu:BQ04510, tmai:FVE67_06405, bqu:BQ08860, bqu:BQ08890